One subsystem of KBase model GCF_000270205.1, a genome-scale metabolic model of Candidatus Arthromitus sp. SFB-mouse-Japan: 14 reactions and 14 genes.
The model file names no subsystems; reactions are grouped by the subsystem or pathway that their identifiers have in BiGG, VMH, KEGG or MetaCyc, so a group may be only a fragment of its pathway.

1. ATP:oxaloacetate carboxy-lyase (transphosphorylating;phosphoenolpyruvate-forming), EC 4.1.1.49
   ATP + Oxaloacetate <-> ADP + CO2 + Phosphoenolpyruvate  (cytosol)
   Genes: SFBM_RS06230
   KEGG R00341

2. ATP:pyruvate 2-O-phosphotransferase, EC 2.7.1.40
   ATP + Pyruvate <-> ADP + Phosphoenolpyruvate + H+  (cytosol)
   Genes: SFBM_RS00495
   KEGG R00200

3. 2-phospho-D-glycerate hydro-lyase (phosphoenolpyruvate-forming), EC 4.2.1.11
   2-Phospho-D-glycerate <-> H2O + Phosphoenolpyruvate  (cytosol)
   Genes: SFBM_RS01065
   KEGG R00658

4. Salicin 6-phosphate glucohydrolase, EC 3.2.1.86
   H2O + Salicin-6P -> beta-D-Glucose 6-phosphate + Saligenin  (cytosol)
   Genes: SFBM_RS05170 and SFBM_RS03660 and SFBM_RS03710 and SFBM_RS03715
   KEGG R05134

5. beta-D-Glucose 6-phosphate ketol-isomerase, EC 5.3.1.9
   beta-D-Glucose 6-phosphate <-> D-fructose-6-phosphate  (cytosol)
   Genes: SFBM_RS05585
   KEGG R03321

6. alpha-D-Glucose 6-phosphate ketol-isomerase, EC 5.1.3.15, 5.3.1.9
   D-glucose-6-phosphate <-> beta-D-Glucose 6-phosphate  (cytosol)
   Genes: SFBM_RS05585
   KEGG R02739

7. D-Glyceraldehyde-3-phosphate:NAD+ oxidoreductase(phosphorylating), EC 1.2.1.12, 1.2.1.59
   NAD + Phosphate + Glyceraldehyde3-phosphate <-> NADH + H+ + 1,3-Bisphospho-D-glycerate  (cytosol)
   Genes: SFBM_RS01045
   KEGG R01061

8. ATP:3-phospho-D-glycerate 1-phosphotransferase, EC 2.7.2.3
   ATP + 3-Phosphoglycerate <-> ADP + 1,3-Bisphospho-D-glycerate  (cytosol)
   Genes: SFBM_RS01050
   KEGG R01512

9. D-glyceraldehyde-3-phosphate aldose-ketose-isomerase, EC 5.3.1.1
   Glyceraldehyde3-phosphate <-> Glycerone-phosphate  (cytosol)
   Genes: SFBM_RS01055
   KEGG R01015

10. Arbutin 6-phosphate glucohydrolase, EC 3.2.1.86
   H2O + Arbutin-6P -> Quinol + beta-D-Glucose 6-phosphate  (cytosol)
   Genes: SFBM_RS03715 and SFBM_RS03660 and SFBM_RS03710 and SFBM_RS05170
   KEGG R05133

11. 2-Phospho-D-glycerate 2,3-phosphomutase, EC 5.4.2.1, 5.4.2.11, 5.4.2.12
   2-Phospho-D-glycerate <-> 3-Phosphoglycerate  (cytosol)
   Genes: SFBM_RS01060
   KEGG R01518

12. Ethanol:NAD+ oxidoreductase, EC 1.1.1.1, 1.1.1.71
   NAD + Ethanol <-> NADH + H+ + Acetaldehyde  (cytosol)
   Genes: SFBM_RS06905
   KEGG R00754

13. Acetaldehyde:NAD+ oxidoreductase, EC 1.2.1.3, 1.2.1.5
   H2O + NAD + Acetaldehyde -> NADH + Acetate + 2 H+  (cytosol)
   Genes: SFBM_RS01205
   KEGG R00710

14. alpha-D-Glucose 1-phosphate 1,6-phosphomutase, EC 5.4.2.2, 5.4.2.5
   D-glucose-6-phosphate -> Glucose-1-phosphate  (cytosol)
   KEGG R08639

Genes: SFBM_RS06230, SFBM_RS00495, SFBM_RS05170, SFBM_RS03660, SFBM_RS03710, SFBM_RS03715, SFBM_RS01045, SFBM_RS01205, SFBM_RS05585, SFBM_RS01055, SFBM_RS01050, SFBM_RS01060, SFBM_RS06905, SFBM_RS01065

Subsystem: Glycolysis / Gluconeogenesis